# Tryptophan metabolism - Acinetobacter baumannii AB0057
KEGG pathway abn00380
Organism: Acinetobacter baumannii AB0057 (Prokaryotes > Bacteria > other Gammaproteobacteria > Acinetobacter)
Projected from a reference pathway through KEGG orthologs, so not all of it need apply to this organism.
Class: Metabolism > Amino acid metabolism

Reactions:
  3-Hydroxy-L-kynurenine => 3-Hydroxyanthranilate. 3-Hydroxy-L-kynurenine + H2O <=> 3-Hydroxyanthranilate + L-Alanine (R02668, EC 3.7.1.3). Catalysed by kynureninase: AB57_2299.
  3-Hydroxyanthranilate => Cinnavalininate. 2 3-Hydroxyanthranilate + 4 Oxygen <=> Cinnavalininate + 2 Superoxide + 2 Hydrogen peroxide + 2 H+ (R02670, EC 1.11.1.21, 1.11.1.6). Catalysed by catalase: AB57_1549, AB57_1617; catalase-peroxidase: AB57_0488.
  Indole-3-acetaldehyde => Indole-3-acetate. Indole-3-acetaldehyde + NAD+ + H2O <=> Indole-3-acetate + NADH + H+ (R02678, EC 1.2.1.3). Catalysed by aldehyde dehydrogenase (NAD+): AB57_2840.
  (Indol-3-yl)acetamide => Indole-3-acetate. (Indol-3-yl)acetamide + H2O <=> Indole-3-acetate + Ammonia (R03096, EC 3.5.1.4, 3.5.1.-). Catalysed by amidase: AB57_2199; indoleacetamide hydrolase: AB57_2109.
  L-Formylkynurenine => Formylanthranilate. L-Formylkynurenine + H2O <=> Formylanthranilate + L-Alanine (R03936, EC 3.7.1.3). Catalysed by kynureninase: AB57_2299.
  L-Kynurenine => Anthranilate. L-Kynurenine + H2O <=> Anthranilate + L-Alanine (R00987, EC 3.7.1.3). Catalysed by kynureninase: AB57_2299.
  2-Oxoadipate => Glutaryl-CoA. 2-Oxoadipate + CoA + NAD+ <=> Glutaryl-CoA + CO2 + NADH + H+ (R01933, EC 1.2.1.-). Catalysed by dihydrolipoyl dehydrogenase: AB57_1931, AB57_3124, AB57_3436; 2-oxoglutarate dehydrogenase E2 component (dihydrolipoamide succinyltransferase): AB57_3125.
  Glutaryl-CoA => Crotonoyl-CoA. Glutaryl-CoA + Electron-transferring flavoprotein <=> Crotonoyl-CoA + Reduced electron-transferring flavoprotein + CO2 (R02488, EC 1.3.8.6). Catalysed by glutaryl-CoA dehydrogenase: AB57_0766.
  Crotonoyl-CoA => (S)-3-Hydroxybutanoyl-CoA. (S)-3-Hydroxybutanoyl-CoA <=> Crotonoyl-CoA + H2O (R03026, EC 4.2.1.17). Catalysed by enoyl-CoA hydratase: AB57_0148, AB57_1524, AB57_1585; 3-hydroxyacyl-CoA dehydrogenase / enoyl-CoA hydratase / 3-hydroxybutyryl-CoA epimerase: AB57_3357; 3-hydroxyacyl-CoA dehydrogenase / enoyl-CoA hydratase / 3-hydroxybutyryl-CoA epimerase / enoyl-CoA isomerase: AB57_0387.
  (S)-3-Hydroxybutanoyl-CoA => Acetoacetyl-CoA. (S)-3-Hydroxybutanoyl-CoA + NAD+ <=> Acetoacetyl-CoA + NADH + H+ (R01975, EC 1.1.1.35). Catalysed by 3-hydroxyacyl-CoA dehydrogenase / enoyl-CoA hydratase / 3-hydroxybutyryl-CoA epimerase: AB57_3357; 3-hydroxyacyl-CoA dehydrogenase / enoyl-CoA hydratase / 3-hydroxybutyryl-CoA epimerase / enoyl-CoA isomerase: AB57_0387.
  Acetoacetyl-CoA => Acetyl-CoA. 2 Acetyl-CoA <=> CoA + Acetoacetyl-CoA (R00238, EC 2.3.1.9). Catalysed by acetyl-CoA C-acetyltransferase: AB57_1960, AB57_2383, AB57_3346, AB57_3356.
  5-Hydroxyindoleacetaldehyde => 5-Hydroxyindoleacetate. 5-Hydroxyindoleacetaldehyde + NAD+ + H2O <=> 5-Hydroxyindoleacetate + H+ + NADH (R04903, EC 1.2.1.3). Catalysed by aldehyde dehydrogenase (NAD+): AB57_2840.

Compounds on the reference map, across all species:
Acetyl-CoA; L-Tryptophan; Anthranilate; 2-Oxoadipate; L-Kynurenine; Indolepyruvate; Acetoacetyl-CoA; Tryptamine; Indole; Glutaryl-CoA; 3-Hydroxyanthranilate; Indole-3-acetaldehyde; 5-Hydroxy-L-tryptophan; Serotonin; Crotonoyl-CoA; Indole-3-acetate; Indole-3-ethanol; N-Acetylserotonin; 7,8-Dihydroxykynurenate; (S)-3-Hydroxybutanoyl-CoA; 7,8-Dihydro-7,8-dihydroxykynurenate; 4-(2-Aminophenyl)-2,4-dioxobutanoate; Melatonin; 4-Hydroxy-2-quinolinecarboxylic acid; 2-Aminophenol; 2-Aminophenoxazin-3-one; N-Acetylisatin; 2-Aminomuconate; N-Acetylindoxyl; Xanthurenic acid; (Indol-3-yl)acetamide; L-Formylkynurenine; 2,3-Dihydroxyindole; Indole-3-acetaldehyde oxime; 3-Indoleacetonitrile; 3-Hydroxy-L-kynurenine; (Indol-3-yl)glycolaldehyde; gamma-Oxalocrotonate; 2-Formylaminobenzaldehyde; Quinolinate; 2-Aminomuconate semialdehyde; 2-Amino-3-carboxymuconate semialdehyde; 5-Hydroxyindoleacetaldehyde; 5-Hydroxyindoleacetate; 3-Hydroxykynurenamine; 4,8-Dihydroxyquinoline; 5-Hydroxykynurenamine; 4,6-Dihydroxyquinoline; Cinnavalininate; 5-(3'-Carboxy-3'-oxopropenyl)-4,6-dihydroxypicolinate; Formyl-N-acetyl-5-methoxykynurenamine; 6-Hydroxymelatonin; 3-Methylindolepyruvate; 4-(2-Amino-3-hydroxyphenyl)-2,4-dioxobutanoate; 5-Hydroxyindolepyruvate; Formyl-5-hydroxykynurenamine; 5-Hydroxy-N-formylkynurenine; 5-Hydroxykynurenine; 4-(2-Amino-5-hydroxyphenyl)-2,4-dioxobutanoate; Formylanthranilate; 5-(2'-Formylethyl)-4,6-dihydroxypicolinate; 5-(2'-Carboxyethyl)-4,6-dihydroxypicolinate; 5-(3'-Carboxy-3'-oxopropyl)-4,6-dihydroxypicolinate; Indoxyl; 5-Methoxytryptamine; 5-Methoxyindoleacetate; 6-Hydroxykynurenate; 8-Methoxykynurenate; 3-Methoxyanthranilate; 5-Hydroxyindoleacetylglycine; 3-Methyldioxyindole; 2-Formaminobenzoylacetate; Glucobrassicin; N-Methylserotonin; N-Methyltryptamine; Skatole; Picolinic acid; Indolylmethylthiohydroximate; Indolylmethyl-desulfoglucosinolate; S-(Indolylmethylthiohydroximoyl)-L-cysteine; N-Hydroxyl-tryptamine; (R)-(Indol-3-yl)lactate; 2-Oxoindole-3-acetate; Didemethylasterriquinone D

Related pathways:
  Glycolysis / Gluconeogenesis; Benzoate degradation; Phenylalanine, tyrosine and tryptophan biosynthesis; Aminobenzoate degradation; Nicotinate and nicotinamide metabolism
